NAD metabolism in Bacteroides caccae ATCC 43185
Subsystem of Bacteroides caccae ATCC 43185 (hariszaf/metabolic_toy_model), a genome-scale metabolic model of Bacteroides caccae ATCC 43185. It holds 15 reactions and 12 genes.

reaction | equation | compartment | EC | gene rule | PMID
L-aspartate oxidase | L-aspartate(1-) + H2O + O2 -> Hydrogen peroxide + Ammonium + Oxaloacetate | cytoplasm | 1.4.3.16, 1.4.3.2 | 411901.7.peg.1293 | -
L-aspartate oxidase | L-aspartate(1-) + Fumarate -> H+ + Iminoaspartate + Succinate | cytoplasm | 1.5.99 | - | -
quinolinate synthase | Dihydroxyacetone phosphate + Iminoaspartate -> 2 H2O + phosphate + quinolinate(2-) | cytoplasm | 2.5.1.72 | 411901.7.peg.1250 | -
Nicotinate-Nucleotide Diphosphorylase (Carboxylating) | 2 H+ + 5-Phospho-alpha-D-ribose 1-diphosphate + quinolinate(2-) -> CO2 + Nicotinate D-ribonucleotide + Diphosphate | cytoplasm | 2.4.2.19 | 411901.7.peg.2721 | -
Nicotinate-Nucleotide Adenylyltransferase | ATP + H+ + Nicotinate D-ribonucleotide -> Deamino-NAD+ + Diphosphate | cytoplasm | 2.7.7.1, 2.7.7.18 | 411901.7.peg.3566 | -
NAD synthase (nh3) | ATP + Deamino-NAD+ + Ammonium -> AMP + H+ + NAD+ + Diphosphate | cytoplasm | 6.3.1.5, 6.3.5.1 | 411901.7.peg.2088 | -
NAD Synthase (Glutamine-Hydrolysing) | ATP + Deamino-NAD+ + L-glutamine + H2O -> AMP + L-glutamate(1-) + H+ + NAD+ + Diphosphate | cytoplasm | 6.3.5.1 | 411901.7.peg.2088 | -
Nicotinate D-Ribonucleotide Phosphohydrolase | H2O + Nicotinate D-ribonucleotide -> Nicotinate D-ribonucleoside + phosphate | cytoplasm | 3.1.3.-, 3.1.3.5 | 411901.7.peg.1006 or (411901.7.peg.323 and 411901.7.peg.324) | -
nucleotide phosphatase | H+ + Nicotinate + alpha-D-Ribose 1-phosphate <-> Nicotinate D-ribonucleoside + phosphate | cytoplasm | 2.4.2.1 | 411901.7.peg.1889 or 411901.7.peg.3519 | -
L-aspartate oxidase | L-aspartate(1-) + O2 -> Hydrogen peroxide + H+ + Iminoaspartate | cytoplasm | 1.4.3.16 | 411901.7.peg.1293 | -
L-aspartate oxidase | L-aspartate(1-) + FMN -> Reduced FMN + H+ + Iminoaspartate | cytoplasm | - | 411901.7.peg.1293 | -
NAD Kinase | ATP + NAD+ -> ADP + H+ + NADP+ | cytoplasm | 2.7.1.23 | 411901.7.peg.3211 | -
NAD kinase (dTTP) | dTTP + NAD+ -> dTDP + H+ + NADP+ | cytoplasm | 2.7.1.23 | 411901.7.peg.3211 | -
NAPRTase | H+ + Nicotinate + 5-Phospho-alpha-D-ribose 1-diphosphate -> Nicotinate D-ribonucleotide + Diphosphate | cytoplasm | 2.4.2.11 | 411901.7.peg.3469 | -
Purine-Nucleoside Phosphorylase | phosphate + N-Ribosylnicotinamide <-> H+ + Nicotinamide + alpha-D-Ribose 1-phosphate | cytoplasm | 2.4.2, 2.4.2.1 | 411901.7.peg.1889 or 411901.7.peg.3519 | -

Genes: 411901.7.peg.1293, 411901.7.peg.3211, 411901.7.peg.2088, 411901.7.peg.3469, 411901.7.peg.3566, 411901.7.peg.2721, 411901.7.peg.1889, 411901.7.peg.3519, 411901.7.peg.1006, 411901.7.peg.323, 411901.7.peg.324, 411901.7.peg.1250